Pyrimidine synthesis in Staphylococcus aureus subsp aureus USA300 TCH1516
Subsystem of AGORA2 Staphylococcus aureus subsp aureus USA300 TCH1516, a genome-scale metabolic model of Staphylococcus aureus subsp aureus USA300 TCH1516, version 2.01. It holds 23 reactions and 14 genes.

- 2 ATP + L-glutamine + H2O + Bicarbonate => 2 ADP + Carbamoyl phosphate + L-glutamate + 2 H+ + phosphate in the cytosol. Carbamoyl-Phosphate Synthase (Glutamine-Hydrolysing) (EC 6.3.5.5), encoded by 451516.9.1209_4.peg or 451516.9.1210_1.peg.
- L-aspartate + Carbamoyl phosphate => N-Carbamoyl-L-aspartate + H+ + phosphate in the cytosol. aspartate carbamoyltransferase (EC 2.1.3.2), encoded by 451516.9.1207_5.peg.
- (S)-dihydroorotate + H2O <=> N-Carbamoyl-L-aspartate + H+ in the cytosol. Dihydroorotase (EC 3.5.2.3), encoded by 451516.9.1208_6.peg.
- ATP + L-glutamine + H2O + UTP => ADP + CTP + L-glutamate + 2 H+ + phosphate in the cytosol. CTP Synthase (Glutamine) (EC 6.3.4.2), encoded by 451516.9.2210_19.peg.
- (S)-dihydroorotate + Ubiquinone-8 => Orotate + Ubiquinol-8 in the cytosol. dihydoorotic acid dehydrogenase (quinone8) (EC 1.3.5.2), encoded by 451516.9.2696_7.peg.
- Orotate + 5-Phospho-alpha-D-ribose 1-diphosphate => Orotidine 5-phosphate + Diphosphate in the cytosol. Orotidine-5-phosphate pyrophosphate phosphoribosyltransferase (EC 2.4.2.10), encoded by 451516.9.1212_13.peg.
- H+ + Orotidine 5-phosphate => CO2 + UMP in the cytosol. Orotidine-5-Phosphate Decarboxylase (EC 4.1.1.23), encoded by 451516.9.1211_14.peg.
- (S)-dihydroorotate + Menaquinone 8 => Menaquinol 8 + Orotate in the cytosol. dihydroorotic acid (menaquinone-8) (EC 1.3.5.2), encoded by 451516.9.2696_7.peg.
- ATP + Uridine => ADP + H+ + UMP in the cytosol. Uridine Kinase (ATP:Uridine) (EC 2.7.1.213, 2.7.1.48), encoded by USA300HOU_RS08580.
- Cytidine + dCTP => CMP + dCDP + H+ in the cytosol. cytidine kinase (dCTP:Cytidine) (EC 2.7.1.48), encoded by USA300HOU_RS08580.
- Cytidine + dUTP => CMP + dUDP + H+ in the cytosol. cytidine kinase (dUTP:Cytidine) (EC 2.7.1.48), encoded by USA300HOU_RS08580.
- Cytidine + dATP => CMP + dADP + H+ in the cytosol. cytidine kinase (dATP:Cytidine) (EC 2.7.1.48), encoded by USA300HOU_RS08580.
- Cytidine + dGTP => CMP + dGDP + H+ in the cytosol. cytidine kinase (dGTP:Cytidine) (EC 2.7.1.48), encoded by USA300HOU_RS08580.
- Cytidine + dTTP => CMP + dTDP + H+ in the cytosol. cytidine kinase (dTTP:Cytidine) (EC 2.7.1.48), encoded by USA300HOU_RS08580.
- GTP + Uridine => GDP + H+ + UMP in the cytosol. uridine kinase (GTP:Uridine) (EC 2.7.1.48), encoded by USA300HOU_RS08580.
- ITP(3-) + Uridine => H+ + IDP(3-) + UMP in the cytosol. uridine kinase (ITP:Uridine) (EC 2.7.1.48), encoded by USA300HOU_RS08580.
- Uridine + UTP => H+ + UDP + UMP in the cytosol. uridine kinase (UTP:Uridine) (EC 2.7.1.48), encoded by USA300HOU_RS08580.
- dCTP + Uridine => dCDP + H+ + UMP in the cytosol. uridine kinase (dCTP:Uridine) (EC 2.7.1.48), encoded by USA300HOU_RS08580.
- dUTP + Uridine => dUDP + H+ + UMP in the cytosol. uridine kinase (dUTP:Uridine) (EC 2.7.1.48), encoded by USA300HOU_RS08580.
- dATP + Uridine => dADP + H+ + UMP in the cytosol. uridine kinase (dATP:Uridine) (EC 2.7.1.48), encoded by USA300HOU_RS08580.
- dGTP + Uridine => dGDP + H+ + UMP in the cytosol. uridine kinase (dGTP:Uridine) (EC 2.7.1.48), encoded by USA300HOU_RS08580.
- dTTP + Uridine => dTDP + H+ + UMP in the cytosol. uridine kinase (dTTP:Uridine) (EC 2.7.1.48), encoded by USA300HOU_RS08580.
- alpha-D-Ribose 5-phosphate + uracil <=> H2O + Pseudouridine 5-phosphate in the cytosol. yUMP synthetase (EC 4.2.1.70), encoded by (USA300HOU_RS12020 and USA300HOU_RS06405) or (unknown gene and USA300HOU_RS07985 and USA300HOU_RS09310 and unknown gene and USA300HOU_RS06015 and unknown gene).

Genes: 451516.9.1207_5.peg, 451516.9.1209_4.peg, 451516.9.1210_1.peg, 451516.9.2210_19.peg, 451516.9.2696_7.peg, 451516.9.1208_6.peg, 451516.9.1211_14.peg, 451516.9.1212_13.peg, USA300HOU_RS08580, USA300HOU_RS12020, USA300HOU_RS06405, USA300HOU_RS07985, USA300HOU_RS09310, USA300HOU_RS06015